Pathway: ABC transporters - Geobacter sp. FeAm09
KEGG pathway gef02010
Organism: Geobacter sp. FeAm09 (Prokaryotes > Bacteria > Thermodesulfobacteriota > Geobacter)
The steps and any description are KEGG's general ones. This genome's genes are matched to them by orthology.
Class: Environmental Information Processing > Membrane transport

Interactions and regulation (reference wiring, genes placed by orthology)
- Sulfate/Thiosulfate is linked to the complex of FO488_13635 [cysA] + cysW + cysT (relation type not given).
- Orthophosphate is linked to the complex of FO488_02675 [pstB] + pstA + pstC + pstS group (pstS, FO488_02035 [pstS], FO488_04580 [pstS], FO488_08790 [pstS]) (relation type not given).
- Tungstate is linked to the complex of FO488_16220 [tupB] + FO488_16215 [tupA] (relation type not given).
- Lipopolysaccharide is linked to the complex of FO488_08285 [wzt] + FO488_08280 [wzm] (relation type not given).
- Alkanesulfonate is linked to the complex of FO488_11645 [ssuC]/FO488_11655 [ssuC] + FO488_11650 [ssuA] group (FO488_11650 [ssuA], FO488_11660 [ssuA], FO488_11700 [ssuA], FO488_11705 [ssuA]) (relation type not given).
- Lipo-oligosaccharide is linked to FO488_09480 [nodJ] (relation type not given).
- Molybdate is linked to the complex of FO488_06550 [modC] + modB + modA/FO488_10715 [modA] (relation type not given).
- Lipoprotein is linked to the complex of FO488_02930 [lolD] + FO488_02925 [lolC_E_F] (relation type not given).
- Lipopolysaccharide is linked to the complex of lptB + lptG + lptF (relation type not given).
- L-Valine/L-Leucine/L-Isoleucine is linked to the complex of FO488_05540 [livF] group (FO488_05540 [livF], FO488_09525 [livF], FO488_09950 [livF], FO488_17735 [livF]) + FO488_05545 [livG] group (FO488_05545 [livG], FO488_09520 [livG], FO488_09955 [livG], FO488_17730 [livG]) + FO488_05550 [livM] group (FO488_05550 [livM], FO488_09515 [livM], FO488_09960 [livM], FO488_17725 [livM]) + FO488_05555 [livH] group (FO488_05555 [livH], FO488_09510 [livH], FO488_09965 [livH], FO488_17720 [livH]) + FO488_05560 [livK] group (FO488_05560 [livK], FO488_09505 [livK], FO488_09970 [livK], FO488_09975 [livK], FO488_17010 [livK]) (relation type not given).
- Phospholipid is linked to the complex of FO488_00675 [mlaF] group (FO488_00675 [mlaF], FO488_10005 [mlaF], FO488_16345 [mlaF], FO488_19080 [mlaF]) + FO488_00685 [mlaE]/FO488_08960 [mlaE]/FO488_16340 [mlaE] + FO488_16360 [mlaC] + mlaD group (mlaD, FO488_00670 [mlaD], FO488_10010 [mlaD], FO488_18645 [mlaD]) (relation type not given).
- Zinc cation is linked to the complex of FO488_08495 [znuC] + FO488_11000 [znuA]/FO488_16605 [znuA] (relation type not given).
- Cobalt ion is linked to the complex of cbiQ + FO488_10845 [cbiM]/FO488_14545 [cbiM] + FO488_03750 [cbiO]/FO488_10835 [cbiO] (relation type not given).
- Nickel is linked to the complex of cbiQ + FO488_10845 [cbiM]/FO488_14545 [cbiM] + FO488_03750 [cbiO]/FO488_10835 [cbiO] (relation type not given).

Genes
- FO488_13620: sulfate ABC transporter substrate-binding protein [K23163]
- cysT (FO488_13625): sulfate ABC transporter permease subunit CysT [K02046]
- cysW (FO488_13630): sulfate ABC transporter permease subunit CysW [K02047]
- FO488_13635: sulfate ABC transporter ATP-binding protein [K02045; EC 7.3.2.3]
- FO488_16215: tungsten ABC transporter substrate-binding protein [K05772]
- FO488_16220: ABC transporter permease subunit [K05773]
- FO488_11650: ABC transporter substrate-binding protein [K15553]
- FO488_11660: ABC transporter substrate-binding protein [K15553]
- FO488_11700: hypothetical protein [K15553]
- FO488_11705: ABC transporter substrate-binding protein [K15553]
- FO488_11645: ABC transporter permease subunit [K15554]
- FO488_11655: ABC transporter permease subunit [K15554]
- modA (FO488_06535): molybdate ABC transporter substrate-binding protein [K02020]
- FO488_10715: hypothetical protein [K02020]
- modB (FO488_06545): molybdate ABC transporter permease subunit [K02018]
- FO488_06550: ABC transporter ATP-binding protein [K02017; EC 7.3.2.5]
- FO488_16360: ABC transporter substrate-binding protein [K07323]
- FO488_00670: MCE family protein [K02067]
- FO488_10010: MCE family protein [K02067]
- mlaD (FO488_16350): outer membrane lipid asymmetry maintenance protein MlaD [K02067]
- FO488_18645: MCE family protein [K02067]
- FO488_00685: ABC transporter permease [K02066]
- FO488_08960: ABC transporter permease [K02066]
- FO488_16340: ABC transporter permease [K02066]
- FO488_00675: ATP-binding cassette domain-containing protein [K02065]
- FO488_10005: ATP-binding cassette domain-containing protein [K02065]
- FO488_16345: ABC transporter ATP-binding protein [K02065]
- FO488_19080: ABC transporter ATP-binding protein [K02065]
- FO488_02035: hypothetical protein [K02040]
- pstS (FO488_02660): phosphate ABC transporter substrate-binding protein PstS [K02040]
- FO488_04580: ABC transporter substrate-binding protein [K02040]
- FO488_08790: phosphate ABC transporter substrate-binding protein [K02040]
- pstC (FO488_02665): phosphate ABC transporter permease subunit PstC [K02037]
- pstA (FO488_02670): phosphate ABC transporter permease PstA [K02038]
- FO488_02675: phosphate ABC transporter ATP-binding protein [K02036; EC 7.3.2.1]
- FO488_05560: ABC transporter substrate-binding protein [K01999]
- FO488_09505: ABC transporter substrate-binding protein [K01999]
- FO488_09970: ABC transporter substrate-binding protein [K01999]
- FO488_09975: ABC transporter substrate-binding protein [K01999]
- FO488_17010: ABC transporter substrate-binding protein [K01999]
- FO488_05555: branched-chain amino acid ABC transporter permease [K01997]
- FO488_09510: branched-chain amino acid ABC transporter permease [K01997]
- FO488_09965: branched-chain amino acid ABC transporter permease [K01997]
- FO488_17720: branched-chain amino acid ABC transporter permease [K01997]
- FO488_05550: branched-chain amino acid ABC transporter permease [K01998]
- FO488_09515: branched-chain amino acid ABC transporter permease [K01998]
- FO488_09960: branched-chain amino acid ABC transporter permease [K01998]
- FO488_17725: branched-chain amino acid ABC transporter permease [K01998]
- FO488_05545: ABC transporter ATP-binding protein [K01995]
- FO488_09520: ABC transporter ATP-binding protein [K01995]
- FO488_09955: ABC transporter ATP-binding protein [K01995]
- FO488_17730: ABC transporter ATP-binding protein [K01995]
- FO488_05540: ABC transporter ATP-binding protein [K01996]
- FO488_09525: ABC transporter ATP-binding protein [K01996]
- FO488_09950: ABC transporter ATP-binding protein [K01996]
- FO488_17735: ABC transporter ATP-binding protein [K01996]
- FO488_11000: zinc ABC transporter substrate-binding protein [K09815]
- FO488_16605: zinc ABC transporter substrate-binding protein [K09815]
- FO488_08495: metal ABC transporter ATP-binding protein [K09817; EC 7.2.2.20]
- FO488_10845: cobalamin biosynthesis protein CbiM [K02007]
- FO488_14545: energy-coupling factor ABC transporter permease [K02007]
- cbiQ (FO488_03745): cobalt ECF transporter T component CbiQ [K02008]
- cbiQ (FO488_10840): cobalt ECF transporter T component CbiQ [K02008]
- FO488_03750: ATP-binding cassette domain-containing protein [K02006]
- FO488_10835: ABC transporter ATP-binding protein [K02006]
- FO488_08280: ABC transporter permease [K09690]
- FO488_08285: ABC transporter ATP-binding protein [K09691; EC 7.5.2.14]
- FO488_09480: ABC transporter permease [K09694]
- FO488_02925: lipoprotein-releasing ABC transporter permease subunit [K09808]
- FO488_02930: ABC transporter ATP-binding protein [K09810; EC 7.6.2.-]
- lptF (FO488_13100): LPS export ABC transporter permease LptF [K07091]
- lptG (FO488_13095): LPS export ABC transporter permease LptG [K11720]
- lptB (FO488_08085): LPS export ABC transporter ATP-binding protein [K06861; EC 7.5.2.5]
- FO488_06835: ABC transporter permease [K09811]
- ftsE (FO488_06830): cell division ATP-binding protein FtsE [K09812]
- FO488_02975: ATP-binding cassette domain-containing protein [K11085; EC 7.5.2.6]
- FO488_17480: ABC transporter ATP-binding protein [K18889]
- FO488_14140: ABC transporter ATP-binding protein [K18890]
- cydC (FO488_09400): thiol reductant ABC exporter subunit CydC [K16012]
- cydD (FO488_09405): thiol reductant ABC exporter subunit CydD [K16013]
